1637509.0 (lanl/friendlyNets): Glycine, serine and threonine metabolism
Organism: Acinetobacter sp. N54.MGS-139
25 reactions and 37 genes.
The model file names no subsystems; reactions are grouped by the subsystem or pathway that their identifiers have in BiGG, VMH, KEGG or MetaCyc, so a group may be only a fragment of its pathway.

reaction | equation | compartment | EC | gene rule | PMID
ATP:L-aspartate 4-phosphotransferase | ATP + L-Aspartate <-> 4-Phospho-L-aspartate + ADP | cytosol | 2.7.2.4 | WP_002115333.1 | -
L-Aspartate-4-semialdehyde:NADP+ oxidoreductase (phosphorylating) | NADPH + H+ + 4-Phospho-L-aspartate -> NADP + Phosphate + L-Aspartate4-semialdehyde | cytosol | 1.2.1.11 | WP_005079195.1 | -
L-Homoserine:NAD+ oxidoreductase | L-Homoserine + NAD <-> NADH + H+ + L-Aspartate4-semialdehyde | cytosol | 1.1.1.3 | WP_002121263.1 or WP_017481188.1 | -
L-Homoserine:NADP+ oxidoreductase | NADP + L-Homoserine <-> NADPH + H+ + L-Aspartate4-semialdehyde | cytosol | 1.1.1.3 | WP_002121263.1 or WP_017481188.1 | -
ATP:(R)-glycerate 3-phosphotransferase | Glycerate + ATP -> 3-Phosphoglycerate + ADP + H+ | cytosol | 2.7.1.31 | WP_017480529.1 | -
3-Phospho-D-glycerate:NAD+ 2-oxidoreductase | NAD + 3-Phosphoglycerate <-> 3-Phosphonooxypyruvate + NADH + H+ | cytosol | 1.1.1.95 | WP_002116919.1 | -
3-Phosphoserine:2-oxoglutarate aminotransferase | 2-Oxoglutarate + phosphoserine <-> L-Glutamate + 3-Phosphonooxypyruvate | cytosol | 2.6.1.52 | WP_002118825.1 | -
glycine:oxygen oxidoreductase (deaminating) | H2O + O2 + Glycine -> NH3 + H2O2 + Glyoxalate | cytosol | 1.4.3.19, 1.4.3.2, 1.4.3.3 | WP_005803113.1 | -
Aminoacetone:oxygen oxidoreductase(deaminating)(flavin-containing) | Aminoacetone + H2O + O2 -> 2-Oxopropanal + NH3 + H2O2 | cytosol | 1.4.3.21, 1.4.3.4 | WP_080612842.1 or WP_050557583.1 | -
D-Glycerate:NADP+ 2-oxidoreductase | NADP + Glycerate <-> Hydroxypyruvate + NADPH + H+ | cytosol | 1.1.1.79, 1.1.1.81 | WP_017398569.1 | -
D-Glycerate:NAD+ 2-oxidoreductase | NAD + Glycerate <-> NADH + H+ + Hydroxypyruvate | cytosol | 1.1.1.26, 1.1.1.29, 1.1.1.81 | WP_017398569.1 | -
ATP:L-homoserine O-phosphotransferase | ATP + L-Homoserine -> O-Phospho-L-homoserine + ADP + H+ | cytosol | 2.7.1.39 | WP_009389629.1 or WP_017481758.1 | -
O-phospho-L-homoserine phosphate-lyase (adding water;L-threonine-forming) | H2O + O-Phospho-L-homoserine -> Phosphate + L-Threonine | cytosol | 4.2.3.1, 4.2.99.2 | WP_002048893.1 | -
L-threonine ammonia-lyase (2-oxobutanoate-forming) | L-Threonine -> 2-Oxobutyrate + NH3 | cytosol | 4.3.1.19 | WP_025468467.1 or WP_005064397.1 or WP_014206951.1 | -
O-phospho-L-serine phosphohydrolase | phosphoserine + H2O -> Phosphate + L-Serine | cytosol | 3.1.3.3 | WP_009389629.1 or WP_002115098.1 or WP_017386255.1 or WP_017481663.1 or WP_017481428.1 or WP_270893856.1 | -
L-serine ammonia-lyase | L-Serine -> NH3 + Pyruvate | cytosol | 4.2.1.13, 4.3.1.17, 4.3.1.19 | WP_025468467.1 or (WP_017481506.1 and WP_017481506.1) or WP_005064397.1 or WP_014206951.1 | -
5,10-Methylenetetrahydrofolate:glycine hydroxymethyltransferase | H2O + Glycine + 5-10-Methylenetetrahydrofolate <-> Tetrahydrofolate + L-Serine | cytosol | 2.1.2.1 | WP_014207236.1 | -
L-serine hydro-lyase [adding 1-C-(indol-3-yl)glycerol 3-phosphate; L-tryptophan and glyceraldehyde-3-phosphate-forming] | L-Serine + Indoleglycerol phosphate -> H2O + L-Tryptophan + Glyceraldehyde3-phosphate | cytosol | 4.2.1.20 | WP_017482187.1 and WP_002116163.1 | -
S-aminomethyldihydrolipoylprotein:(6S)-tetrahydrofolate aminomethyltransferase (ammonia-forming) | Tetrahydrofolate + S-Aminomethyldihydrolipoylprotein -> NH3 + 5-10-Methylenetetrahydrofolate + Dihydrolipolprotein | cytosol | 2.1.2.10 | WP_017482286.1 | -
dihydrolipoylprotein:NAD+ oxidoreductase | Dihydrolipolprotein + NAD <-> Lipoylprotein + NADH + H+ | cytosol | 1.8.1.4 | WP_017482216.1 | -
glycine:lipoylprotein oxidoreductase (decarboxylating and acceptor-aminomethylating) | Glycine + H+ + Lipoylprotein -> S-Aminomethyldihydrolipoylprotein + CO2 | cytosol | 1.4.4.2 | WP_270944139.1 or WP_270893732.1 | -
D-serine ammonia-lyase | D-Serine -> NH3 + Pyruvate | cytosol | 4.3.1.18 | WP_005802989.1 | -
choline dehydrogenase | NAD + Choline <-> NADH + H+ + Betaine aldehyde | cytosol | 1.1.1.1 | WP_057090019.1 or WP_017482091.1 or WP_032007445.1 or WP_005073694.1 or WP_017481348.1 | -
p-cumic alcohol:NAD+ oxidoreductase | Betaine aldehyde + H2O + NAD -> BET + NADH + 2 H+ | cytosol | 1.2.1.8 | WP_017481349.1 | -
p-Cumic alcohol:NADP+ oxidoreductase | H2O + NADP + Betaine aldehyde -> NADPH + 2 H+ + BET | cytosol | 1.2.1.8 | WP_017481349.1 | -